Fatty Acid Degradation in Ligilactobacillus salivarius str. Ren
Subsystem of Lactobacillus salivarius str. Ren (Tjmoutinho/Lactobacillus), a genome-scale metabolic model of Ligilactobacillus salivarius str. Ren. It holds 3 reactions and 4 genes.
The model file names no subsystems; reactions are grouped by the subsystem or pathway that their identifiers have in BiGG, VMH, KEGG or MetaCyc, so a group may be only a fragment of its pathway.

reaction | equation | compartment | EC | gene rule | PMID
rxn01451_c: (S)-3-Hydroxybutanoyl-CoA:NAD+ oxidoreductase | NAD + (S)-3-Hydroxybutyryl-CoA <-> NADH + H+ + Acetoacetyl-CoA | cytosol | 1.1.1.211, 1.1.1.35 | 1194971_._3_._peg_._144 or 1194971_._3_._peg_._144 | -
rxn05871_c: primary_alcohol:NAD+ oxidoreductase | NAD + 1-Alcohol <-> NADH + H+ + RCHO | cytosol | 1.1.1.1, 1.1.1.71 | 1194971_._3_._peg_._1658 or 1194971_._3_._peg_._1785 or 1194971_._3_._peg_._1894 | -
rxn00178_c: Acetyl-CoA:acetyl-CoA C-acetyltransferase | 2 Acetyl-CoA -> CoA + Acetoacetyl-CoA | cytosol | 2.3.1.9 | - | -